Valine, leucine, and isoleucine metabolism in an organism or community that the file does not name
Subsystem of AA7 (Toepfer-Lab/C7-maize-syncom), a genome-scale metabolic model of an organism or community that the file does not name. It holds 24 reactions and 27 genes.
The model file names no subsystems; reactions are grouped by the subsystem or pathway that their identifiers have in BiGG, VMH, KEGG or MetaCyc, so a group may be only a fragment of its pathway.

- (S)-3-Hydroxyisobutyryl-CoA + H2O -> 3-Hydroxy-2-methylpropanoate + CoA + H+ in the cytosol. 3-hydroxyisobutyryl-CoA hydrolase (EC 3.1.2.4), encoded by WP_079226731.1. MetaNetX MNXR137943.
- 3-Hydroxy-2-methylpropanoate + NAD+ -> H+ + (S)-Methylmalonate semialdehyde + NADH in the cytosol. 3-hydroxyisobutyrate dehydrogenase (EC 1.1.1.35), encoded by WP_079226509.1. MetaNetX MNXR100633.
- L-Alanine + (S)-Methylmalonate semialdehyde <-> L-3-Amino-isobutanoate + Pyruvate in the cytosol. L 3 aminoisobutyrate transaminase, encoded by WP_079229827.1.
- 2-Oxobutanoate + H+ + Pyruvate -> (S)-2-Aceto-2-hydroxybutanoate + CO2 in the cytosol. 2-aceto-2-hydroxybutanoate synthase (EC 2.2.1.6), encoded by WP_079228616.1 or (WP_003250040.1 and WP_060484248.1). Rhea 27654, 27655; KEGG R08648; MetaNetX MNXR95260.
- (S)-2-Aceto-2-hydroxybutanoate + H+ + NADPH <-> (R)-2,3-Dihydroxy-3-methylpentanoate + NADP+ in the cytosol. Ketol-acid reductoisomerase (2-Acetolactate) (EC 1.1.1.86), encoded by WP_027917653.1. Rhea 13493, 13494; MetaNetX MNXR100902.
- (R)-2,3-Dihydroxy-3-methylpentanoate -> (S)-3-Methyl-2-oxopentanoate + H2O in the cytosol. Dihydroxy-acid dehydratase (2,3-dihydroxy-3-methylpentanoate) (EC 4.2.1.9), encoded by WP_027916855.1 or WP_079230078.1. Rhea 27694, 27695; KEGG R05070; MetaNetX MNXR97359.
- H2O + L-Isoleucine + NAD+ <-> (S)-3-Methyl-2-oxopentanoate + H+ + NADH + Ammonium in the cytosol. Valine dehydrogenase, encoded by WP_079226560.1.
- 2-Oxoglutarate + L-Isoleucine <-> (S)-3-Methyl-2-oxopentanoate + L-Glutamate in the cytosol. Isoleucine transaminase (EC 2.6.1.42), encoded by WP_027916771.1. Rhea 24801, 24802; KEGG R02199; MetaNetX MNXR96228.
- 2-Oxoglutarate + L-Leucine <-> 4-Methyl-2-oxopentanoate + L-Glutamate in the cytosol. Leucine transaminase (EC 2.6.1.42, 2.6.1.6, 2.6.1.67), encoded by WP_027916771.1. Rhea 18321, 18322; KEGG R01090; MetaNetX MNXR96229.
- H2O + L-Leucine + NAD+ <-> 4-Methyl-2-oxopentanoate + H+ + NADH + Ammonium in the cytosol. L leucine dehydrogenase (EC 1.4.1.9), encoded by WP_079226560.1. Rhea 12220, 12221; KEGG R01088; MetaNetX MNXR101096.
- 2-Oxoglutarate + L-Valine <-> 3-Methyl-2-oxobutanoate + L-Glutamate in the cytosol. Valine transaminase (EC 2.6.1.42, 2.6.1.6), encoded by WP_027916771.1 or WP_079230572.1. Rhea 24813, 24814; KEGG R01214; MetaNetX MNXR96230.
- 3-Methyl-2-oxobutanoate + Acetyl-CoA + H2O -> 3-Carboxy-3-hydroxy-4-methylpentanoate + CoA + H+ in the cytosol. 2-isopropylmalate synthase (EC 2.3.3.13), encoded by WP_079229550.1. Rhea 21524, 21525; KEGG R01213; MetaNetX MNXR100879.
- 2-Isopropylmaleate + H2O <-> 3-Carboxy-3-hydroxy-4-methylpentanoate in the cytosol. 2-isopropylmalate hydratase (EC 4.2.1.33), encoded by WP_079227074.1 and WP_079227075.1. Rhea 16293, 16294; KEGG R03968; MetaNetX MNXR100826.
- H2O + NAD+ + L-Valine <-> 3-Methyl-2-oxobutanoate + H+ + NADH + Ammonium in the cytosol. Valine dehydrogenase (EC 1.4.1.23, 1.4.1.9), encoded by WP_079226560.1. Rhea 30763, 30764; KEGG R01434; MetaNetX MNXR105183.
- 3-Methyl-2-oxobutanoate + L-Alanine <-> Pyruvate + L-Valine in the cytosol. Valine-pyruvate aminotransferase (EC 2.6.1.66), encoded by WP_079226490.1 or WP_192858676.1. Rhea 22912, 22913; KEGG R01215; MetaNetX MNXR105217.
- H+ + 2 Pyruvate -> (S)-2-Acetolactate + CO2 in the cytosol. Acetolactate synthase (EC 2.2.1.6), encoded by WP_060483672.1 or WP_079228616.1 or (WP_003250040.1 and WP_060484248.1). Rhea 25249, 25250; KEGG R00226; MetaNetX MNXR95271.
- (R)-2,3-Dihydroxy-3-methylbutanoate + NADP+ <-> (S)-2-Acetolactate + H+ + NADPH in the cytosol. Ketol-acid reductoisomerase (2,3-dihydroxy-3-methylbutanoate) (EC 1.1.1.383, 1.1.1.86), encoded by WP_027917653.1. Rhea 22068, 22069; KEGG R04439; MetaNetX MNXR97523.
- 2 Isobutyryl-CoA + O2 -> 2 2-Methylprop-2-enoyl-CoA + 2 H2O in the cytosol. Acyl CoA dehydrogenase  isobutyryl CoA (EC 1.3.99.2), encoded by WP_079228579.1 or WP_079230415.1. MetaNetX MNXR95362.
- (R)-2,3-Dihydroxy-3-methylbutanoate -> 3-Methyl-2-oxobutanoate + H2O in the cytosol. Dihydroxy-acid dehydratase (2,3-dihydroxy-3-methylbutanoate) (EC 4.2.1.9), encoded by WP_027916855.1. Rhea 24809, 24810; KEGG R04441; MetaNetX MNXR97358.
- 3-Carboxy-2-hydroxy-4-methylpentanoate + NAD+ -> 3-Carboxy-4-methyl-2-oxopentanoate + H+ + NADH in the cytosol. 3-isopropylmalate dehydrogenase (EC 1.1.1.85), encoded by WP_027919152.1 or WP_079227540.1. Rhea 10892, 10893; KEGG R04426; MetaNetX MNXR100878.
- 3-Carboxy-4-methyl-2-oxopentanoate + H+ -> 4-Methyl-2-oxopentanoate + CO2 in the cytosol. 2-Oxo-4-methyl-3-carboxypentanoate decarboxylation (EC 1.1.1.85), spontaneous (no gene). Rhea 25078, 25079; KEGG R01652; MetaNetX MNXR102180.
- 3-Carboxy-2-hydroxy-4-methylpentanoate <-> 2-Isopropylmaleate + H2O in the cytosol. 3-isopropylmalate dehydratase (EC 4.2.1.33), encoded by WP_079227074.1 and WP_079227075.1. Rhea 10676, 10677; KEGG R04001; MetaNetX MNXR100827.
- 3-Methylbutanoic acid + ATP + CoA -> AMP + Isovaleryl-CoA + Diphosphate in the cytosol. Isovaleryl CoA synthetase, encoded by WP_079227259.1.
- L-Threonine -> 2-Oxobutanoate + Ammonium in the cytosol. L-threonine deaminase (EC 4.3.1.19), encoded by WP_027920931.1 or WP_079227821.1 or WP_079227977.1 or WP_079230592.1. Rhea 22108, 22109; KEGG R00996; MetaNetX MNXR104714.

Genes: WP_079229827.1, WP_079226731.1, WP_079228616.1, WP_003250040.1, WP_060484248.1, WP_060483672.1, WP_079228579.1, WP_079230415.1, WP_027916855.1, WP_079230078.1, WP_079226509.1, WP_079226560.1, WP_027916771.1, WP_027919152.1, WP_079227540.1, WP_079227074.1, WP_079227075.1, WP_079229550.1, WP_079227259.1, WP_027917653.1, WP_027920931.1, WP_079227821.1, WP_079227977.1, WP_079230592.1, WP_079230572.1, WP_079226490.1, WP_192858676.1